A KEGG organism pathway
Organism: Synechocystis sp. PCC 6803 PCC-P (Prokaryotes > Bacteria > Cyanobacteriota > Synechocystis)
Projected from a reference pathway through KEGG orthologs, so not all of it need apply to this organism.

## Reaction sequence 1 (genes listed for only part of it)
1. GTP => 2,5-Diamino-6-(5-phospho-D-ribosylamino)pyrimidin-4(3H)-one. GTP + 4 H2O <=> Formate + 2,5-Diamino-6-(5-phospho-D-ribosylamino)pyrimidin-4(3H)-one + 2 Orthophosphate (R00425, EC 3.5.4.25). Catalysed by 3,4-dihydroxy 2-butanone 4-phosphate synthase / GTP cyclohydrolase II: ribA (SYNPCCP_1614).
2. 2,5-Diamino-6-(5-phospho-D-ribosylamino)pyrimidin-4(3H)-one => 5-Amino-6-(5'-phosphoribosylamino)uracil. 2,5-Diamino-6-(5-phospho-D-ribosylamino)pyrimidin-4(3H)-one + H2O <=> 5-Amino-6-(5'-phosphoribosylamino)uracil + Ammonia (R03459, EC 3.5.4.26). Catalysed by diaminohydroxyphosphoribosylaminopyrimidine deaminase / 5-amino-6-(5-phosphoribosylamino)uracil reductase: ribG (SYNPCCP_2330).
3. 5-Amino-6-(5'-phosphoribosylamino)uracil => 5-Amino-6-(5'-phospho-D-ribitylamino)uracil. 5-Amino-6-(5'-phospho-D-ribitylamino)uracil + NADP+ <=> 5-Amino-6-(5'-phosphoribosylamino)uracil + NADPH + H+ (R03458, EC 1.1.1.193). Catalysed by diaminohydroxyphosphoribosylaminopyrimidine deaminase / 5-amino-6-(5-phosphoribosylamino)uracil reductase: ribG.
4. 5-Amino-6-(5'-phospho-D-ribitylamino)uracil => 5-Amino-6-(1-D-ribitylamino)uracil. Reaction R07280. No gene is listed for this step.
5. New starting compound: D-Ribulose 5-phosphate => L-3,4-Dihydroxybutan-2-one 4-phosphate. D-Ribulose 5-phosphate <=> L-3,4-Dihydroxybutan-2-one 4-phosphate + Formate (R07281, EC 4.1.99.12). Catalysed by 3,4-dihydroxy 2-butanone 4-phosphate synthase / GTP cyclohydrolase II: ribA.
6. 5-Amino-6-(1-D-ribitylamino)uracil + L-3,4-Dihydroxybutan-2-one 4-phosphate => 6,7-Dimethyl-8-(D-ribityl)lumazine. 5-Amino-6-(1-D-ribitylamino)uracil + L-3,4-Dihydroxybutan-2-one 4-phosphate <=> 6,7-Dimethyl-8-(D-ribityl)lumazine + 2 H2O + Orthophosphate (R04457, EC 2.5.1.78). Catalysed by 6,7-dimethyl-8-ribityllumazine synthase: ribH (SYNPCCP_0992).
7. 6,7-Dimethyl-8-(D-ribityl)lumazine => Riboflavin. 2 6,7-Dimethyl-8-(D-ribityl)lumazine <=> Riboflavin + 5-Amino-6-(1-D-ribitylamino)uracil (R00066, EC 2.5.1.9). Catalysed by riboflavin synthase: ribC (SYNPCCP_2062).
8. Riboflavin => FMN. ATP + Riboflavin <=> ADP + FMN (R00549, EC 2.7.1.26). Catalysed by riboflavin kinase / FMN adenylyltransferase: ribF (SYNPCCP_1119).
9. FMN => FAD. ATP + FMN <=> Diphosphate + FAD (R00161, EC 2.7.7.2). Catalysed by riboflavin kinase / FMN adenylyltransferase: ribF.

## Further reactions
* Dimethylallyl phosphate + Reduced FMN => Prenylated FMNH2. Dimethylallyl phosphate + Reduced FMN <=> Prenylated FMNH2 + Orthophosphate (R11225, EC 2.5.1.129). Catalysed by flavin prenyltransferase: ubiX (SYNPCCP_0182).
* Dimethylallyl diphosphate => Dimethylallyl phosphate. Dimethylallyl diphosphate + H2O <=> Dimethylallyl phosphate + Orthophosphate (R12896, EC 3.6.1.-). Catalysed by ADP-ribose diphosphatase: sll1054 (SYNPCCP_0070), slr2078 (SYNPCCP_0838).

Name of this pathway: Riboflavin metabolism - Synechocystis sp. PCC 6803 PCC-P
KEGG pathway syq00740
Class: Metabolism > Metabolism of cofactors and vitamins
